One subsystem of GCA_013009555.1 (dienerlab/2026_strain_course), a genome-scale metabolic model of an organism or community that the file does not name: 22 reactions and 1 gene.

1. ATP:cytidine 5'-phosphotransferase, EC 2.7.1.48, 2.7.1.213
   ATP + Cytidine → H+ + ADP + CMP  (cytosol)
   Genes: CP046176_1_1036
   KEGG R00513; MetaNetX MNXR97041

2. UTP:cytidine 5'-phosphotransferase, EC 2.7.1.48, 2.7.1.213
   UTP + Cytidine → H+ + UDP + CMP  (cytosol)
   Genes: CP046176_1_1036
   KEGG R00516; MetaNetX MNXR105173

3. GTP:cytidine 5'-phosphotransferase, EC 2.7.1.48, 2.7.1.213
   GTP + Cytidine → H+ + GDP + CMP  (cytosol)
   Genes: CP046176_1_1036
   KEGG R00517; MetaNetX MNXR97042

4. ITP:cytidine 5'-phosphotransferase, EC 2.7.1.48, 2.7.1.213
   Cytidine + ITP → H+ + CMP + IDP  (cytosol)
   Genes: CP046176_1_1036
   KEGG R00962; MetaNetX MNXR100885

5. dATP:cytidine 5'-phosphotransferase, EC 2.7.1.48, 2.7.1.213
   Cytidine + dATP → H+ + CMP + dADP  (cytosol)
   Genes: CP046176_1_1036
   KEGG R01548; MetaNetX MNXR97172

6. Cytidine aminohydrolase, EC 3.5.4.5
   H+ + H2O + Cytidine → NH3 + Uridine  (cytosol)
   KEGG R01878; MetaNetX MNXR97039

7. ATP:uridine 5'-phosphotransferase, EC 2.7.1.48, 2.7.1.213
   ATP + Uridine → H+ + ADP + UMP  (cytosol)
   Genes: CP046176_1_1036
   KEGG R00964; MetaNetX MNXR105162

8. UTP:uridine 5'-phosphotransferase, EC 2.7.1.48, 2.7.1.213
   UTP + Uridine → H+ + UDP + UMP  (cytosol)
   Genes: CP046176_1_1036
   KEGG R00967; MetaNetX MNXR105177

9. GTP:uridine 5'-phosphotransferase, EC 2.7.1.48, 2.7.1.213
   GTP + Uridine → H+ + UMP + GDP  (cytosol)
   Genes: CP046176_1_1036
   KEGG R00968; MetaNetX MNXR105163

10. ITP:uridine 5'-phosphotransferase, EC 2.7.1.48, 2.7.1.213
   ITP + Uridine → H+ + UMP + IDP  (cytosol)
   Genes: CP046176_1_1036
   KEGG R00970; MetaNetX MNXR105164

11. dATP:uridine 5'-phosphotransferase, EC 2.7.1.48, 2.7.1.213
   Uridine + dATP → H+ + UMP + dADP  (cytosol)
   Genes: CP046176_1_1036
   KEGG R01549; MetaNetX MNXR97177

12. dGTP:uridine 5'-phosphotransferase, EC 2.7.1.48, 2.7.1.213
   Uridine + dGTP → H+ + UMP + dGDP  (cytosol)
   Genes: CP046176_1_1036
   KEGG R01880; MetaNetX MNXR97351

13. dTTP:uridine 5'-phosphotransferase, EC 2.7.1.48, 2.7.1.213
   Uridine + TTP → H+ + UMP + dTDP  (cytosol)
   Genes: CP046176_1_1036
   KEGG R02097; MetaNetX MNXR97811

14. dCTP:uridine 5'-phosphotransferase, EC 2.7.1.48, 2.7.1.213
   Uridine + dCTP → H+ + UMP + dCDP  (cytosol)
   Genes: CP046176_1_1036
   KEGG R02327; MetaNetX MNXR97206

15. dUTP:uridine 5'-phosphotransferase, EC 2.7.1.48, 2.7.1.213
   Uridine + dUTP → H+ + UMP + dUDP  (cytosol)
   Genes: CP046176_1_1036
   KEGG R02332; MetaNetX MNXR97823

16. dGTP:cytidine 5'-phosphotransferase, EC 2.7.1.48, 2.7.1.213
   Cytidine + dGTP → H+ + CMP + dGDP  (cytosol)
   Genes: CP046176_1_1036
   KEGG R02091; MetaNetX MNXR97326

17. dTTP:cytidine 5'-phosphotransferase, EC 2.7.1.48, 2.7.1.213
   Cytidine + TTP → H+ + CMP + dTDP  (cytosol)
   Genes: CP046176_1_1036
   KEGG R02096; MetaNetX MNXR97808

18. dCTP:cytidine 5'-phosphotransferase, EC 2.7.1.48, 2.7.1.213
   Cytidine + dCTP → H+ + CMP + dCDP  (cytosol)
   Genes: CP046176_1_1036
   KEGG R02371; MetaNetX MNXR97200

19. dUTP:cytidine 5'-phosphotransferase, EC 2.7.1.48, 2.7.1.213
   Cytidine + dUTP → H+ + CMP + dUDP  (cytosol)
   Genes: CP046176_1_1036
   KEGG R02372; MetaNetX MNXR97821

20. Deoxycytidine aminohydrolase, EC 3.5.4.5
   H+ + H2O + Deoxycytidine → NH3 + Deoxyuridine  (cytosol)
   KEGG R02485; MetaNetX MNXR97207

21. 5'-deoxy-5-fluorocytidine aminohydrolase, EC 3.5.4.5
   H+ + H2O + 5'-Deoxy-5-fluorocytidine → NH3 + Doxifluridine  (cytosol)
   KEGG R08221; MetaNetX MNXR111785

22. ATP:5-fluorouridine 5'-phosphotransferase, EC 2.7.1.48, 2.7.1.213
   ATP + 5-Fluorouridine → ADP + 5-Fluorouridine monophosphate  (cytosol)
   Genes: CP046176_1_1036
   KEGG R08232; MetaNetX MNXR111792

Subsystem: pyrimidine ribonucleosides salvage I